Transport reactions in Homo sapiens (part 9 of 21)
Subsystem of blankName (saracardoso/Metabolic_Models), a genome-scale metabolic model of Homo sapiens. It holds 4034 reactions and 586 genes.

1308. MAR03825
   aspartate [mitochondria] + glutamate [cytosol] + H+ [inner mitochondria] → aspartate [cytosol] + glutamate [mitochondria] + H+ [mitochondria]
   Genes: SLC25A13 or SLC25A12
   Evidence: PMID 14598172, 18406340 Closed in the default model.

1309. MAR09737
   aspartate [cytosol] → aspartate [extracellular] Closed in the default model.

1310. MAR05328
   aspartate [extracellular] + Na+ [extracellular] → aspartate [cytosol] + Na+ [cytosol]
   Genes: SLC1A3 or SLC1A6 or SLC1A1 or SLC1A2 or SLC25A20
   Evidence: PMID 10823827 Closed in the default model.

1311. MAR03863
   3-sulfinoalanine [cytosol] + aspartate [mitochondria] ⇌ 3-sulfinoalanine [mitochondria] + aspartate [cytosol]
   Genes: SLC25A13 or SLC25A12

1312. MAR03864
   3-sulfinoalanine [mitochondria] + glutamate [cytosol] + H+ [inner mitochondria] → 3-sulfinoalanine [cytosol] + glutamate [mitochondria] + H+ [mitochondria]
   Genes: SLC25A13 or SLC25A12 Closed in the default model.

1313. MAR05447
   aspartate [extracellular] + H+ [extracellular] + K+ [cytosol] + 3 Na+ [extracellular] → aspartate [cytosol] + H+ [cytosol] + K+ [extracellular] + 3 Na+ [cytosol]
   Genes: SLC1A3 or SLC1A6 or SLC1A1 or SLC1A2 or SLC1A7
   Evidence: PMID 14530974 Closed in the default model.

1314. Aspartate Intake by System Asct-1 Transporter (MAR07811)
   aspartate [extracellular] + Na+ [extracellular] + proline [cytosol] → aspartate [cytosol] + Na+ [cytosol] + proline [extracellular]
   Genes: SLC1A4
   Evidence: PMID 14502423, 11824937

1315. MAR08938
   2 Na+ [extracellular] + proline [extracellular] → 2 Na+ [cytosol] + proline [cytosol]
   Genes: SLC6A7 Closed in the default model.

1316. MAR05125
   proline [cytosol] + H+ [inner mitochondria] → H+ [mitochondria] + proline [mitochondria]
   Evidence: PMID 11004451 Closed in the default model.

1317. MAR05126
   proline [mitochondria] + H+ [inner mitochondria] → H+ [mitochondria] + proline [cytosol] Closed in the default model.

1318. Transport of L-Proline   via Proton Symport, Reversible, Lysosomal (MAR01650), EC 1.14.11.2
   H+ [lysosome] + proline [lysosome] ⇌ H+ [cytosol] + proline [cytosol]
   Genes: SLC36A1
   Evidence: PMID 11390972, 11959859

1319. Transport of L-Proline, Mitochondrial (MAR01654), EC 1.5.99.8
   proline [cytosol] → proline [mitochondria] Closed in the default model.

1320. Hydrolysis of Glycylproline (MAR07193)
   H2O + L-Prolinylglycine ⇌ glycine + proline  (cytosol)
   Genes: PEPD
   Evidence: PMID 15552267

1321. Hydrolysis of Glycylycine for Uptake (MAR06898)
   H2O + Glycyl-Glycine ⇌ 2 glycine  (cytosol)
   Genes: CNDP2 or CNDP1
   Evidence: PMID 6993048, 4652039, 4919261, 20178671, 12473676

1322. Hydrolysis of Glycylsarcosine for Uptake (MAR06915)
   H2O + Glycylsarcosine ⇌ glycine + sarcosine  (cytosol)
   Genes: TPP1
   Evidence: PMID 6746633, 4778946, 7171621, 3293467

1323. Hydrolysis of Prolylglycine (MAR11414)
   H2O + Glycylproline ⇌ glycine + proline  (cytosol)
   Genes: PEPD
   Evidence: PMID 14580160, 2317925, 18340504

1324. Glutamate Intake by System Asct-1 Transporter (MAR08972)
   glutamate [extracellular] + Na+ [extracellular] + proline [cytosol] → glutamate [cytosol] + Na+ [cytosol] + proline [extracellular]
   Genes: SLC1A4
   Evidence: PMID 14502423, 11824937

1325. MAR05122
   glutamate [cytosol] + H+ [cytosol] → glutamate [mitochondria] + H+ [mitochondria]
   Genes: SLC25A22 or SLC25A18
   Evidence: PMID 14598172, 8132483 Closed in the default model.

1326. MAR08888
   glutamate [cytosol] ⇌ glutamate [endoplasmic reticulum]

1327. Orotate-Glutamate Antiport (MAR09031), EC 3.1.1.31
   glutamate [cytosol] + orotate [extracellular] ⇌ glutamate [extracellular] + orotate [cytosol]
   Genes: SLC22A7

1328. Glutamate Transport by B0At3 (MAR09888)
   chloride [extracellular] + glutamate [extracellular] + Na+ [extracellular] → chloride [cytosol] + glutamate [cytosol] + Na+ [cytosol]
   Genes: CLTRN and SLC6A18 Closed in the default model.

1329. MAR04875
   orotate [cytosol] → orotate [extracellular]
   Evidence: PMID 7419607 Closed in the default model.

1330. Orotate Transporter (MAR11315)
   H+ [extracellular] + orotate [extracellular] → H+ [cytosol] + orotate [cytosol]
   Evidence: PMID 21749716 Closed in the default model.

1331. MAR09617
   chloride [extracellular] + Na+ [extracellular] + proline [extracellular] → chloride [cytosol] + Na+ [cytosol] + proline [cytosol]
   Genes: SLC6A7 Closed in the default model.

1332. Transport of L-Proline by the Apical Imino Amino Acid Transporters (MAR07194)
   chloride [extracellular] + 2 Na+ [extracellular] + proline [extracellular] → chloride [cytosol] + 2 Na+ [cytosol] + proline [cytosol]
   Genes: CLTRN and SLC6A20
   Evidence: PMID 19657969, 15632147, 18195088, 18400692 Closed in the default model.

1333. MAR04982
   sarcosine [cytosol] ⇌ sarcosine [extracellular]
   Evidence: PMID 11004451, 4684694, 5096515, 7388024

1334. MAR08731
   sarcosine [cytosol] → sarcosine [mitochondria] Closed in the default model.

1335. MAR03850
   sarcosine [cytosol] → sarcosine [peroxisome] Closed in the default model.

1336. MAR05951
   ornithine [extracellular] + valine [cytosol] → ornithine [cytosol] + valine [extracellular]
   Genes: SLC7A9 and SLC7A6 and SLC3A1
   Evidence: PMID 14770309, 14770310 Closed in the default model.

1337. MAR05529
   tryptophan [cytosol] + valine [extracellular] → tryptophan [extracellular] + valine [cytosol]
   Genes: SLC7A5 or ABCA1
   Evidence: PMID 14770309, 14770310 Closed in the default model.

1338. MAR05317
   Na+ [extracellular] + tryptophan [extracellular] → Na+ [cytosol] + tryptophan [cytosol]
   Genes: SLC6A19 or SLC6A14 Closed in the default model.

1339. MAR05080
   tryptophan [cytosol] → tryptophan [extracellular]
   Genes: (SLC7A8 and SLC3A2) or SLC7A2 or SLC7A5 or SLC16A10 or SLC36A1 or SLC7A1 or SLC43A1 or SLC7A7 or SLC7A3 or SLC43A2
   Evidence: PMID 12930836, 16288981, 911815, 10049700, 10574970, 11389679, 11557028, 11564694, 12824232, 14574404 Closed in the default model.

1340. MAR05524
   tryptophan [cytosol] + tyrosine [extracellular] ⇌ tryptophan [extracellular] + tyrosine [cytosol]
   Genes: SLC7A5
   Evidence: PMID 14770309, 14770310

1341. MAR05530
   threonine [cytosol] + tryptophan [extracellular] → threonine [extracellular] + tryptophan [cytosol]
   Genes: SLC7A5 or ABCA1
   Evidence: PMID 14770309, 14770310 Closed in the default model.

1342. MAR05326
   Na+ [extracellular] + threonine [extracellular] → Na+ [cytosol] + threonine [cytosol]
   Genes: SLC6A15 or SLC38A1 or SLC38A2 or SLC38A4 or SLC6A14
   Evidence: PMID 12845534, 10823827, 11452978, 15632147 Closed in the default model.

1343. MAR05547
   threonine [cytosol] + tyrosine [extracellular] → threonine [extracellular] + tyrosine [cytosol]
   Genes: SLC7A5 or SLC4A5
   Evidence: PMID 14770309, 14770310 Closed in the default model.

1344. MAR05572
   threonine [cytosol] + valine [extracellular] ⇌ threonine [extracellular] + valine [cytosol]
   Genes: SLC7A5
   Evidence: PMID 14770309, 14770310

1345. MAR05785
   Na+ [extracellular] + serine [cytosol] + threonine [extracellular] → Na+ [cytosol] + serine [extracellular] + threonine [cytosol]
   Genes: SLC7A6 or SLC1A5 or SLC1A4
   Evidence: PMID 14770309, 14770310

1346. MAR05643
   Na+ [extracellular] + serine [extracellular] + valine [cytosol] → Na+ [cytosol] + serine [cytosol] + valine [extracellular]
   Genes: SLC7A6 or SLC7A5
   Evidence: PMID 14770309, 14770310

1347. MAR05770
   Na+ [extracellular] + serine [cytosol] + valine [extracellular] → Na+ [cytosol] + serine [extracellular] + valine [cytosol]
   Genes: SLC7A6
   Evidence: PMID 14770309, 14770310 Closed in the default model.

1348. MAR05644
   Na+ [extracellular] + serine [extracellular] + threonine [cytosol] → Na+ [cytosol] + serine [cytosol] + threonine [extracellular]
   Genes: SLC7A6 or SLC1A5 or SLC1A4
   Evidence: PMID 14770309, 14770310

1349. MAR08687
   cystine [extracellular] + serine [cytosol] → cystine [cytosol] + serine [extracellular]
   Genes: SLC7A9 and SLC7A6 and SLC3A1 Closed in the default model.

1350. MAR06374
   H+ [extracellular] + serine [extracellular] → H+ [cytosol] + serine [cytosol]
   Genes: SLC36A1 or SLC36A4 or SLC36A3 or SLC36A2
   Evidence: PMID 12748860

1351. MAR05114
   serine [cytosol] → serine [mitochondria]
   Genes: SFXN1 or SFXN3
   Evidence: PMID 30442778

1352. MAR04468
   serine [cytosol] → serine [peroxisome] Closed in the default model.

1353. MAR06375
   Na+ [extracellular] + serine [extracellular] → Na+ [cytosol] + serine [cytosol]
   Genes: SLC6A15 or SLC38A1 or SLC38A2 or SLC38A4 or SLC6A19 or SLC6A14
   Evidence: PMID 12845534, 10823827, 11452978, 15632147 Closed in the default model.

1354. MAR06381
   H+ [cytosol] + Na+ [extracellular] + serine [extracellular] → H+ [extracellular] + Na+ [cytosol] + serine [cytosol]
   Genes: SLC38A5 or SLC38A1 or SLC38A2 or SLC38A4 or SLC6A14
   Evidence: PMID 12845534 Closed in the default model.

1355. MAR08735
   H+ [cytosol] + 2 Na+ [extracellular] + serine [extracellular] → H+ [extracellular] + 2 Na+ [cytosol] + serine [cytosol]
   Genes: SLC38A5

1356. MAR09600
   chloride [extracellular] + 2 Na+ [extracellular] + serine [extracellular] → chloride [cytosol] + 2 Na+ [cytosol] + serine [cytosol]
   Genes: SLC6A9 or SLC6A14 Closed in the default model.

1357. Serine Transport by B0At3 (MAR09904)
   chloride [extracellular] + Na+ [extracellular] + serine [extracellular] → chloride [cytosol] + Na+ [cytosol] + serine [cytosol]
   Genes: CLTRN and SLC6A18 Closed in the default model.

1358. MAR05787
   Na+ [extracellular] + threonine [extracellular] + tryptophan [cytosol] → Na+ [cytosol] + threonine [cytosol] + tryptophan [extracellular]
   Genes: SLC7A6
   Evidence: PMID 14770309, 14770310 Closed in the default model.

1359. MAR05674
   Na+ [extracellular] + threonine [cytosol] + tryptophan [extracellular] → Na+ [cytosol] + threonine [extracellular] + tryptophan [cytosol]
   Genes: SLC7A6 or SLC7A5
   Evidence: PMID 14770309, 14770310

1360. MAR05788
   Na+ [extracellular] + phenylalanine [cytosol] + threonine [extracellular] → Na+ [cytosol] + phenylalanine [extracellular] + threonine [cytosol]
   Genes: SLC7A6
   Evidence: PMID 14770309, 14770310 Closed in the default model.

1361. MAR05704
   Na+ [extracellular] + threonine [cytosol] + tyrosine [extracellular] → Na+ [cytosol] + threonine [extracellular] + tyrosine [cytosol]
   Genes: SLC7A6
   Evidence: PMID 14770309, 14770310 Closed in the default model.

1362. MAR05789
   Na+ [extracellular] + threonine [extracellular] + tyrosine [cytosol] → Na+ [cytosol] + threonine [cytosol] + tyrosine [extracellular]
   Genes: SLC7A6
   Evidence: PMID 14770309, 14770310 Closed in the default model.

1363. MAR05779
   Na+ [extracellular] + threonine [cytosol] + valine [extracellular] → Na+ [cytosol] + threonine [extracellular] + valine [cytosol]
   Genes: SLC7A6
   Evidence: PMID 14770309, 14770310 Closed in the default model.

1364. MAR05794
   Na+ [extracellular] + threonine [extracellular] + valine [cytosol] → Na+ [cytosol] + threonine [cytosol] + valine [extracellular]
   Genes: SLC7A6
   Evidence: PMID 14770309, 14770310 Closed in the default model.

1365. MAR05952
   ornithine [extracellular] + threonine [cytosol] → ornithine [cytosol] + threonine [extracellular]
   Genes: SLC7A9 and SLC7A6 and SLC3A1
   Evidence: PMID 14770309, 14770310 Closed in the default model.

1366. Transport of L-Threonine by Atb0 Transporter (MAR07593)
   chloride [extracellular] + 2 Na+ [extracellular] + threonine [extracellular] → chloride [cytosol] + 2 Na+ [cytosol] + threonine [cytosol]
   Genes: SLC6A14
   Evidence: PMID 18195088 Closed in the default model.

1367. MAR05117
   threonine [cytosol] → threonine [mitochondria]
   Evidence: PMID 911815, 12930836, 16288981 Closed in the default model.

1368. MAR05546
   tyrosine [cytosol] + valine [extracellular] ⇌ tyrosine [extracellular] + valine [cytosol]
   Genes: SLC7A5
   Evidence: PMID 14770309, 14770310

1369. MAR05318
   Na+ [extracellular] + tyrosine [extracellular] → Na+ [cytosol] + tyrosine [cytosol]
   Genes: SLC6A19 or SLC6A14 Closed in the default model.

1370. MAR05074
   tyrosine [cytosol] → tyrosine [extracellular]
   Genes: (SLC7A8 and SLC3A2) or SLC7A2 or SLC7A5 or SLC16A10 or SLC36A1 or SLC7A1 or SLC43A1 or SLC7A7 or SLC7A3 or SLC43A2
   Evidence: PMID 12930836, 16288981, 911815, 10049700, 10574970, 11389679, 11557028, 11564694, 12824232, 14574404 Closed in the default model.

1371. MAR05697
   Na+ [extracellular] + tryptophan [cytosol] + tyrosine [extracellular] → Na+ [cytosol] + tryptophan [extracellular] + tyrosine [cytosol]
   Genes: SLC7A6
   Evidence: PMID 14770309, 14770310 Closed in the default model.

1372. MAR05668
   Na+ [extracellular] + tryptophan [extracellular] + tyrosine [cytosol] → Na+ [cytosol] + tryptophan [cytosol] + tyrosine [extracellular]
   Genes: SLC7A6 or SLC7A5
   Evidence: PMID 14770309, 14770310

1373. MAR05772
   Na+ [extracellular] + tryptophan [cytosol] + valine [extracellular] → Na+ [cytosol] + tryptophan [extracellular] + valine [cytosol]
   Genes: SLC7A6
   Evidence: PMID 14770309, 14770310 Closed in the default model.

1374. MAR05673
   Na+ [extracellular] + tryptophan [extracellular] + valine [cytosol] → Na+ [cytosol] + tryptophan [cytosol] + valine [extracellular]
   Genes: SLC7A6 or SLC7A5
   Evidence: PMID 14770309, 14770310

1375. Transport of 3-Hydroxy-L-Kynurenine (MAR09736)
   tryptophan [cytosol] + 3-hydroxy-L-kynurenine [extracellular] ⇌ 3-hydroxy-L-kynurenine [cytosol] + tryptophan [extracellular]
   Genes: SLC7A5

1376. Transport of L-Tryptophan by Atb0 Transporter (MAR07595)
   chloride [extracellular] + 2 Na+ [extracellular] + tryptophan [extracellular] → chloride [cytosol] + 2 Na+ [cytosol] + tryptophan [cytosol]
   Genes: SLC6A14
   Evidence: PMID 18195088 Closed in the default model.

1377. Tyrptophan Transport by B0At3 (MAR09907)
   chloride [extracellular] + Na+ [extracellular] + tryptophan [extracellular] → chloride [cytosol] + Na+ [cytosol] + tryptophan [cytosol]
   Genes: CLTRN and SLC6A18 Closed in the default model.

1378. MAR05774
   Na+ [extracellular] + tyrosine [cytosol] + valine [extracellular] → Na+ [cytosol] + tyrosine [extracellular] + valine [cytosol]
   Genes: SLC7A6
   Evidence: PMID 14770309, 14770310 Closed in the default model.

1379. MAR05703
   Na+ [extracellular] + tyrosine [extracellular] + valine [cytosol] → Na+ [cytosol] + tyrosine [cytosol] + valine [extracellular]
   Genes: SLC7A6
   Evidence: PMID 14770309, 14770310 Closed in the default model.

1380. MAR05099
   tyrosine [cytosol] + H+ [inner mitochondria] → H+ [mitochondria] + tyrosine [mitochondria]
   Evidence: PMID 12930836, 16288981, 911815, 10049700, 10574970, 11389679, 11557028, 11564694, 12824232, 14574404 Closed in the default model.

1381. Vesicular Transport (MAR02299)
   tyrosine [cytosol] → tyrosine [mitochondria]
   Evidence: PMID 10049700, 10574970, 11389679, 11557028, 11564694, 12824232, 12930836, 14574404, 16288981, 911815

1382. MAR09598
   chloride [extracellular] + 2 Na+ [extracellular] + valine [extracellular] → chloride [cytosol] + 2 Na+ [cytosol] + valine [cytosol]
   Genes: SLC6A9 or SLC6A14 Closed in the default model.

1383. MAR05118
   valine [cytosol] + H+ [inner mitochondria] → H+ [mitochondria] + valine [mitochondria] Closed in the default model.

1384. Valine Reversible Mitochondrial Transport (MAR01821)
   valine [cytosol] ⇌ valine [mitochondria]
   Evidence: PMID 11004451

1385. Valine Transport by B0At3 (MAR09909)
   chloride [extracellular] + Na+ [extracellular] + valine [extracellular] → chloride [cytosol] + Na+ [cytosol] + valine [cytosol]
   Genes: CLTRN and SLC6A18 Closed in the default model.

1386. Transport of L-Tyrosine by Atb0 Transporter (MAR07657)
   chloride [extracellular] + 2 Na+ [extracellular] + tyrosine [extracellular] → chloride [cytosol] + 2 Na+ [cytosol] + tyrosine [cytosol]
   Genes: SLC6A14
   Evidence: PMID 18195088 Closed in the default model.

1387. Tyrosine Transport by B0At3 (MAR09908)
   chloride [extracellular] + Na+ [extracellular] + tyrosine [extracellular] → chloride [cytosol] + Na+ [cytosol] + tyrosine [cytosol]
   Genes: CLTRN and SLC6A18 Closed in the default model.

1388. Mitochondrial Carrier (Mc) Tcdb:2.A.29.19.1 (MAR02271)
   citrulline [cytosol] + ornithine [mitochondria] → citrulline [mitochondria] + ornithine [cytosol]
   Genes: SLC25A2
   Evidence: PMID 14770309, 14770310 Closed in the default model.

1389. MAR06321
   H+ [cytosol] + lysine [mitochondria] → H+ [mitochondria] + lysine [cytosol]
   Genes: SLC25A15 or SLC25A2
   Evidence: PMID 14598172, 8132483

1390. MAR08917
   lysine [extracellular] + Na+ [extracellular] → lysine [cytosol] + Na+ [cytosol]
   Genes: SLC22A5 or SLC6A14 Closed in the default model.

1391. MAR09596
   chloride [extracellular] + lysine [extracellular] + 2 Na+ [extracellular] → chloride [cytosol] + lysine [cytosol] + 2 Na+ [cytosol]
   Genes: SLC6A9 or SLC6A14 Closed in the default model.

1392. MAR09597
   chloride [extracellular] + methionine [extracellular] + 2 Na+ [extracellular] → chloride [cytosol] + methionine [cytosol] + 2 Na+ [cytosol]
   Genes: SLC6A9 or SLC6A14 Closed in the default model.

1393. Methionine Transport by B0At3 (MAR09895)
   chloride [extracellular] + methionine [extracellular] + Na+ [extracellular] → chloride [cytosol] + methionine [cytosol] + Na+ [cytosol]
   Genes: CLTRN and SLC6A18 Closed in the default model.

1394. MAR05115
   phenylalanine [cytosol] + H+ [inner mitochondria] → H+ [mitochondria] + phenylalanine [mitochondria]

1395. MAR05116
   phenylalanine [mitochondria] + H+ [inner mitochondria] → H+ [mitochondria] + phenylalanine [cytosol] Closed in the default model.

1396. Transport of Methyl-Histidine by System L Transport (Lat2) (MAR09975), EC 3.1.1.4
   phenylalanine [cytosol] + 3-Methylhistidine [extracellular] → phenylalanine [extracellular] + 3-Methylhistidine [cytosol]
   Evidence: PMID 2506342 Closed in the default model.

1397. Transport of Methyl-Histidine by System N Transport (MAR09973), EC 3.1.1.4
   Na+ [cytosol] + 3-Methylhistidine [cytosol] → Na+ [extracellular] + 3-Methylhistidine [extracellular]
   Evidence: PMID 2506342 Closed in the default model.

1398. Transport of Methyl-Histidine by System L Transport (Lat1) (MAR09974), EC 3.1.1.4
   leucine [cytosol] + 3-Methylhistidine [extracellular] ⇌ leucine [extracellular] + 3-Methylhistidine [cytosol]
   Evidence: PMID 2506342

1399. Leucine Transport by B0At3 (MAR09892)
   chloride [extracellular] + leucine [extracellular] + Na+ [extracellular] → chloride [cytosol] + leucine [cytosol] + Na+ [cytosol]
   Genes: CLTRN and SLC6A18 Closed in the default model.

1400. MAR05109
   leucine [cytosol] + H+ [inner mitochondria] → H+ [mitochondria] + leucine [mitochondria] Closed in the default model.

1401. Transport of L-Leucine, Mitochondrial (MAR01480), EC 1.1.1.28
   leucine [cytosol] ⇌ leucine [mitochondria]
   Evidence: PMID 11004451

1402. Transport of 3, 4-Dihydroxy-L-Phenylalanine by Lat1 in Association with 4F2Hc, Across the Apical Surface of the Membranes (MAR06859)
   L-dopa [extracellular] + leucine [cytosol] → L-dopa [cytosol] + leucine [extracellular]
   Genes: SLC7A5 and SLC3A2
   Evidence: PMID 19035290, 12634921, 11901210

1403. MAR08081
   L-dopa [cytosol] → L-dopa [extracellular]
   Genes: SLC16A10 Closed in the default model.

1404. Transport of 3-O-Methyldopa (MAR10162)
   leucine [cytosol] + 3-O-methyldopa [extracellular] ⇌ 3-O-methyldopa [cytosol] + leucine [extracellular]
   Evidence: PMID 2095572

1405. Transport of 3-Methoxy-Tyrosine into Mitochondrial (MAR11469)
   3-O-methyldopa [cytosol] → 3-O-methyldopa [mitochondria] Closed in the default model.

1406. Transport of L-Cystine in Exchange of L-Leucine by B0, +At Transporter (MAR06892)
   cystine [extracellular] + leucine [cytosol] → cystine [cytosol] + leucine [extracellular]
   Genes: SLC7A9 and SLC3A1
   Evidence: PMID 10958334, 19184091, 18195088, 11546643 Closed in the default model.

1407. Hydrolysis of Leucylleucine (MAR07149)
   H2O + Leucylleucine ⇌ 2 leucine  (cytosol)
   Genes: LAP3
   Evidence: PMID 1908238, 1931152

1408. MAR05107
   isoleucine [cytosol] + H+ [inner mitochondria] → H+ [mitochondria] + isoleucine [mitochondria] Closed in the default model.

1409. Transport of Isoleucine, Mitochondrial (MAR01464), EC 1.1.1.42
   isoleucine [cytosol] ⇌ isoleucine [mitochondria]
   Evidence: PMID 11004451

1410. MAR06325
   histidine [cytosol] + H+ [inner mitochondria] → H+ [mitochondria] + histidine [mitochondria]
   Genes: SLC25A2 Closed in the default model.

1411. MAR06326
   histidine [mitochondria] + H+ [inner mitochondria] → H+ [mitochondria] + histidine [cytosol]
   Genes: SLC25A2
   Evidence: PMID 14598172, 8132483 Closed in the default model.

1412. MAR09593
   chloride [extracellular] + histidine [extracellular] + 2 Na+ [extracellular] → chloride [cytosol] + histidine [cytosol] + 2 Na+ [cytosol]
   Genes: SLC6A9 or SLC6A14 Closed in the default model.

1413. MAR06380
   glutamine [extracellular] + H+ [cytosol] + Na+ [extracellular] → glutamine [cytosol] + H+ [extracellular] + Na+ [cytosol]
   Genes: SLC38A5 or SLC38A1 or SLC38A2 or SLC38A4 or SLC6A14
   Evidence: PMID 12845534 Closed in the default model.

1414. MAR08733
   D-serine [cytosol] + glutamine [extracellular] → D-serine [extracellular] + glutamine [cytosol]
   Genes: SLC7A10 and SLC3A2 Closed in the default model.

1415. MAR09191
   D-serine [extracellular] → D-serine [cytosol]
   Genes: SLC7A10 and SLC3A2 Closed in the default model.

1416. MAR08734
   D-serine [cytosol] + glycine [extracellular] → D-serine [extracellular] + glycine [cytosol]
   Genes: SLC7A10 and SLC3A2 Closed in the default model.

1417. Transport of L-Glutamine by Atb0 Transporter (MAR06896)
   chloride [extracellular] + glutamine [extracellular] + 2 Na+ [extracellular] → chloride [cytosol] + glutamine [cytosol] + 2 Na+ [cytosol]
   Genes: SLC6A14
   Evidence: PMID 18195088 Closed in the default model.

1418. Glutamine Transport by B0At3 (MAR09887)
   chloride [extracellular] + glutamine [extracellular] + Na+ [extracellular] → chloride [cytosol] + glutamine [cytosol] + Na+ [cytosol]
   Genes: CLTRN and SLC6A18 Closed in the default model.

1419. MAR09606
   glycine [extracellular] + H+ [cytosol] + Na+ [extracellular] → glycine [cytosol] + H+ [extracellular] + Na+ [cytosol]
   Genes: SLC38A5

1420. MAR09616
   chloride [extracellular] + glycine [extracellular] + Na+ [extracellular] → chloride [cytosol] + glycine [cytosol] + Na+ [cytosol]
   Genes: SLC6A5 or SLC6A9 Closed in the default model.

1421. Diffusion of Putriscine into the Endothelial Cells (MAR08989)
   putrescine [extracellular] ⇌ putrescine [cytosol]
   Evidence: PMID 9505881, 11564949

1422. MAR04959
   putrescine [cytosol] → putrescine [mitochondria]
   Evidence: PMID 1526979 Closed in the default model.

1423. Transport of Hydroxy-Proline (MAR07753)
   alanine [extracellular] + Na+ [extracellular] + trans-4-hydroxy-L-proline [cytosol] → alanine [cytosol] + Na+ [cytosol] + trans-4-hydroxy-L-proline [extracellular]
   Genes: SLC1A4
   Evidence: PMID 14502423, 17475673

1424. Transport of L-Oh-Proline by the Apical Imino Amino Acid Transporters in Kidney And Intestine (MAR06860)
   chloride [extracellular] + 2 Na+ [extracellular] + trans-4-hydroxy-L-proline [extracellular] → chloride [cytosol] + 2 Na+ [cytosol] + trans-4-hydroxy-L-proline [cytosol]
   Genes: CLTRN and SLC6A20
   Evidence: PMID 19657969, 15632147, 18195088, 18400692, 19184091 Closed in the default model.

1425. Transport of Trans-4-Hydroxy-L-Proline (MAR09002)
   trans-4-hydroxy-L-proline [extracellular] ⇌ trans-4-hydroxy-L-proline [mitochondria]

1426. Alanine Transport by B0At3 (MAR09869)
   alanine [extracellular] + chloride [extracellular] + Na+ [extracellular] → alanine [cytosol] + chloride [cytosol] + Na+ [cytosol]
   Genes: CLTRN and SLC6A18 Closed in the default model.

1427. MAR09601
   beta-alanine [extracellular] + chloride [extracellular] + 2 Na+ [extracellular] → beta-alanine [cytosol] + chloride [cytosol] + 2 Na+ [cytosol]
   Genes: SLC6A6 or SLC6A9 or SLC6A14 Closed in the default model.

1428. MAR07736
   ATP [cytosol] + 3 beta-alanine [cytosol] + H2O [cytosol] → ADP [cytosol] + 3 beta-alanine [extracellular] + H+ [cytosol] + Pi [cytosol]
   Genes: SLC32A1

1429. MAR04952
   beta-alanine [extracellular] → beta-alanine [cytosol]
   Evidence: PMID 10721894, 11787643, 12269802, 12504794, 16955229, 17401668, 18599538, 3132542, 487087, 551321, 6418146, 7731061, 8010975, 8382624, 8654117, 8899554, 911815, 917262 Closed in the default model.

1430. MAR04953
   beta-alanine [cytosol] ⇌ beta-alanine [mitochondria]
   Evidence: PMID 10721894, 11787643, 12269802, 12504794, 16955229, 17401668, 18599538, 3132542, 487087, 551321, 6418146, 7731061, 8010975, 8382624, 8654117, 8899554, 911815, 917262

1431. B-Alanine Secretion via Secretory Vesicle (ATP Driven) (MAR00087), EC 2.3.1.65
   ATP [cytosol] + beta-alanine [cytosol] + H2O [cytosol] → ADP [cytosol] + beta-alanine [extracellular] + H+ [cytosol] + Pi [cytosol]
   Genes: SLC32A1
   Evidence: PMID 12750892, 15383652 Closed in the default model.

1432. MAR09602
   beta-alanine [extracellular] + 2 chloride [extracellular] + 3 Na+ [extracellular] → beta-alanine [cytosol] + 2 chloride [cytosol] + 3 Na+ [cytosol]
   Genes: SLC6A12 Closed in the default model.

1433. Transport of Beta Alanine by Pat1 in Renal And Intestinal Cells (MAR06866)
   beta-alanine [extracellular] + H+ [extracellular] → beta-alanine [cytosol] + H+ [cytosol]
   Genes: SLC36A1
   Evidence: PMID 17123464, 18400692, 11390972, 15345686, 18195088

1434. MAR09603
   betaine [extracellular] + 2 chloride [extracellular] + 3 Na+ [extracellular] → betaine [cytosol] + 2 chloride [cytosol] + 3 Na+ [cytosol]
   Genes: SLC6A12 Closed in the default model.

1435. MAR09613
   4-aminobutyrate [extracellular] + chloride [extracellular] + 2 Na+ [extracellular] → 4-aminobutyrate [cytosol] + chloride [cytosol] + 2 Na+ [cytosol]
   Genes: SLC6A13 or SLC6A11 or SLC6A1 Closed in the default model.

1436. MAR09620
   chloride [extracellular] + choline [extracellular] + Na+ [extracellular] → chloride [cytosol] + choline [cytosol] + Na+ [cytosol]
   Genes: SLC5A7 Closed in the default model.

1437. MAR04954
   choline [cytosol] ⇌ choline [extracellular]
   Genes: SLC44A1 or SLC22A2 or SLC44A2 or SLC44A5 or SLC44A3 or SLC22A1 or SLC22A5 or SLC44A4
   Evidence: PMID 16636297, 18632827, 8707261

1438. MAR07734
   choline [extracellular] + Na+ [extracellular] → choline [cytosol] + Na+ [cytosol]
   Genes: SLC5A7 Closed in the default model.

1439. MAR08657
   choline [cytosol] → choline [mitochondria] Closed in the default model.

1440. MAR08361
   choline [cytosol] → choline [nucleus] Closed in the default model.

1441. MAR08524
   choline [cytosol] → choline [Golgi apparatus] Closed in the default model.

1442. MAR08526
   choline [cytosol] → choline [endoplasmic reticulum] Closed in the default model.

1443. Chloride Transport via Hydroxide Antiport (2:1) (MAR00126), EC 2.7.3.2
   2 chloride [extracellular] + H2O [cytosol] → 2 chloride [cytosol] + H2O [extracellular]
   Genes: SLC26A6
   Evidence: PMID 12759755 Closed in the default model.

1444. Neurotransmitter:Sodium Symporter (Nss) Tcdb:2.A.22.3.3 (MAR02388), EC 2.3.1.86
   chloride [extracellular] + Na+ [extracellular] + taurine [extracellular] → chloride [cytosol] + Na+ [cytosol] + taurine [cytosol]
   Genes: SLC6A6
   Evidence: PMID 12719981

1445. MAR04986
   taurine [cytosol] ⇌ taurine [peroxisome]
   Genes: SLC6A6

1446. MAR05452
   Na+ [cytosol] + taurine [cytosol] ⇌ Na+ [peroxisome] + taurine [peroxisome]
   Genes: SLC6A6

1447. Secretion of Taurine (MAR08995)
   taurine [cytosol] → taurine [extracellular]
   Evidence: PMID 14992263

1448. MAR05451
   2 Na+ [extracellular] + taurine [extracellular] → 2 Na+ [cytosol] + taurine [cytosol]
   Genes: SLC6A6

1449. Transport of Taurine by Pat1 (MAR07589)
   H+ [extracellular] + taurine [extracellular] → H+ [cytosol] + taurine [cytosol]
   Genes: SLC36A1
   Evidence: PMID 19074966, 18195088, 18400692, 15345686, 17123464, 11416204

1450. Transport of Guanidinoacetic Acid (MAR09170)
   chloride [extracellular] + 2 Na+ [extracellular] + guanidinoacetate [extracellular] → chloride [cytosol] + guanidinoacetate [cytosol] + 2 Na+ [cytosol] Closed in the default model.

1451. Transport of Guanidinoacetic Acid (MAR09186)
   guanidinoacetate [extracellular] ⇌ guanidinoacetate [cytosol]

1452. Transport of 3-Ureidopropionate (MAR09459)
   chloride [extracellular] + 2 Na+ [extracellular] + 3-ureidopropionate [extracellular] → 3-ureidopropionate [cytosol] + chloride [cytosol] + 2 Na+ [cytosol] Closed in the default model.

1453. Facilitated Diffusion (MAR02279)
   L-carnitine [cytosol] + linoleic-carnitine [peroxisome] → L-carnitine [peroxisome] + linoleic-carnitine [cytosol]
   Evidence: PMID 14598172, 1735445, 18406340, 1988962, 2351134, 2355017, 6361812, 7892212, 8132483

1454. Transport of Linoleyl Carnitine, Sodium Symport (MAR09959), EC 3.1.1.4
   linoleic-carnitine [cytosol] + Na+ [cytosol] → Na+ [extracellular] + linoleic-carnitine [extracellular] Closed in the default model.

1455. Transport of Linoleyl Carnitine, Diffusion (MAR10383)
   linoleic-carnitine [cytosol] ⇌ linoleic-carnitine [extracellular]

1456. Transport of Linoleyl Carnitine (MAR11273)
   linoleic-carnitine [extracellular] → linoleic-carnitine [cytosol] Closed in the default model.

1457. Facilitated Diffusion (MAR02280)
   L-carnitine [cytosol] + arachidonyl-carnitine [peroxisome] → arachidonyl-carnitine [cytosol] + L-carnitine [peroxisome]
   Evidence: PMID 14598172, 1735445, 18406340, 1988962, 2351134, 2355017, 6361812, 7892212, 8132483

1458. Utilized Transport (MAR02432)
   L-carnitine [endoplasmic reticulum] + stearidonic acid [cytosol] ⇌ L-carnitine [cytosol] + stearidonic acid [endoplasmic reticulum]
   Evidence: PMID 17466261

1459. Utilized Transport (MAR02471)
   L-carnitine [endoplasmic reticulum] + linoleate [cytosol] ⇌ L-carnitine [cytosol] + linoleate [endoplasmic reticulum]
   Evidence: PMID 17466261

1460. Utilized Transport (MAR02473)
   gamma-linolenate [endoplasmic reticulum] + L-carnitine [cytosol] → gamma-linolenate [cytosol] + L-carnitine [endoplasmic reticulum]
   Evidence: PMID 17466261

1461. MAR00403
   ATP [cytosol] + gamma-linolenate [cytosol] + H2O [cytosol] → ADP [cytosol] + gamma-linolenate [extracellular] + H+ [cytosol] + Pi [cytosol]
   Genes: ABCA1
   Evidence: PMID 16858612

1462. MAR00400
   gamma-linolenate [extracellular] → gamma-linolenate [cytosol]
   Genes: SLC27A6 or FABP3 or SLC27A1 or CD36 or SLC27A3 or FABP2 or FABP1 or FABP7 or FABP5 or SLC27A4 or FABP6 or FABP4 or FABP12 or FABP9
   Evidence: PMID 12883891, 12856180, 11023036, 1554704, 18021224, 4553030, 793184, 8725559, 8781017, 12739169 Closed in the default model.

1463. Utilized Transport (MAR02431)
   L-carnitine [endoplasmic reticulum] + oleate [cytosol] → L-carnitine [cytosol] + oleate [endoplasmic reticulum]
   Evidence: PMID 17466261 Closed in the default model.

1464. Utilized Transport (MAR02474)
   L-carnitine [cytosol] + linolenate [endoplasmic reticulum] → L-carnitine [endoplasmic reticulum] + linolenate [cytosol]
   Evidence: PMID 17466261 Closed in the default model.

1465. Utilized Transport (MAR02476)
   L-carnitine [endoplasmic reticulum] + palmitolate [cytosol] ⇌ L-carnitine [cytosol] + palmitolate [endoplasmic reticulum]
   Evidence: PMID 17466261

1466. Utilized Transport (MAR02477)
   dihomo-gamma-linolenate [endoplasmic reticulum] + L-carnitine [cytosol] → dihomo-gamma-linolenate [cytosol] + L-carnitine [endoplasmic reticulum]
   Evidence: PMID 17466261 Closed in the default model.

1467. MAR00407
   ATP [cytosol] + dihomo-gamma-linolenate [cytosol] + H2O [cytosol] → ADP [cytosol] + dihomo-gamma-linolenate [extracellular] + H+ [cytosol] + Pi [cytosol]
   Genes: ABCA1
   Evidence: PMID 16858612 Closed in the default model.

1468. MAR00404
   dihomo-gamma-linolenate [extracellular] → dihomo-gamma-linolenate [cytosol]
   Genes: SLC27A6 or FABP3 or SLC27A1 or CD36 or SLC27A3 or FABP2 or FABP1 or FABP7 or FABP5 or SLC27A4 or FABP6 or FABP4 or FABP12 or FABP9
   Evidence: PMID 12856180, 12883891, 11023036, 1554704, 18021224, 4553030, 793184, 8725559, 8781017, 12739169

1469. Transport of Hexadecenoate (N-C16:1) via Carnitine Antiport (MAR11303), EC 2.7.8.27
   L-carnitine [extracellular] + palmitolate [cytosol] ⇌ L-carnitine [cytosol] + palmitolate [extracellular]
   Evidence: PMID 22041191

1470. MAR00225
   palmitolate [extracellular] → palmitolate [cytosol]
   Genes: SLC27A6 or FABP3 or SLC27A1 or CD36 or SLC27A3 or FABP2 or FABP1 or FABP7 or FABP5 or SLC27A4 or FABP6 or FABP4 or FABP12 or FABP9
   Evidence: PMID 12856180, 12883891, 11023036, 1554704, 18021224, 4553030, 793184, 8725559, 8781017, 12739169 Closed in the default model.

1471. MAR00231
   ATP [cytosol] + H2O [cytosol] + palmitolate [cytosol] → ADP [cytosol] + H+ [cytosol] + palmitolate [extracellular] + Pi [cytosol]
   Genes: ABCA1
   Evidence: PMID 16858612 Closed in the default model.

1472. MAR00351
   ATP [cytosol] + H2O [cytosol] + linolenate [cytosol] → ADP [cytosol] + H+ [cytosol] + linolenate [extracellular] + Pi [cytosol]
   Genes: ABCA1
   Evidence: PMID 16858612 Closed in the default model.

1473. MAR00348
   linolenate [extracellular] → linolenate [cytosol]
   Genes: SLC27A6 or FABP3 or SLC27A1 or CD36 or SLC27A3 or FABP2 or FABP1 or FABP7 or FABP5 or SLC27A4 or FABP6 or FABP4 or FABP12 or FABP9
   Evidence: PMID 12883891, 12856180, 11023036, 1554704, 18021224, 4553030, 793184, 8725559, 8781017, 12739169

1474. Transport of Octadecenoyl Coeznyme A into the Enterocytes (MAR07155)
   2 oleate [cytosol] ⇌ 2 oleate [endoplasmic reticulum]
   Genes: FABP1
   Evidence: PMID 9555061, 18511927, 9054409, 9082452, 19019918

1475. Palmitate Er Export (MAR01435)
   palmitate [endoplasmic reticulum] → palmitate [cytosol] Closed in the default model.

1476. MAR00224
   ATP [cytosol] + H2O [cytosol] + palmitate [cytosol] → ADP [cytosol] + H+ [cytosol] + palmitate [extracellular] + Pi [cytosol]
   Genes: ABCA1
   Evidence: PMID 16858612 Closed in the default model.

1477. MAR00216
   palmitate [extracellular] → palmitate [cytosol]
   Genes: SLC27A6 or FABP3 or SLC27A1 or CD36 or SLC27A3 or FABP2 or FABP1 or FABP7 or FABP5 or SLC27A4 or FABP6 or FABP4 or FABP12 or FABP9
   Evidence: PMID 12883891, 12856180, 11023036, 1554704, 18021224, 4553030, 793184, 8725559, 8781017, 12739169 Closed in the default model.

1478. ATP-Binding Cassette (ABC) Tcdb:3.A.1.203.3 (MAR02425)
   ATP [cytosol] + H2O [cytosol] + palmitate [cytosol] → ADP [cytosol] + H+ [cytosol] + palmitate [peroxisome] + Pi [cytosol]
   Genes: ABCD1
   Evidence: PMID 18619829

1479. MAR09678
   palmitate [peroxisome] → palmitate [cytosol]

1480. MAR08939, EC 6.2.1.-
   Na+ [extracellular] + palmitate [extracellular] → Na+ [cytosol] + palmitate [cytosol]
   Genes: SLC27A6 or SLC27A1 or SLC27A3 or SLC27A4 Closed in the default model.

1481. Transport of Hexadecanoate (MAR07157)
   ATP [cytosol] + CoA [cytosol] + palmitate [extracellular] → AMP [cytosol] + palmitoyl-CoA [cytosol] + PPi [cytosol]
   Genes: SLC27A4
   Evidence: PMID 10518211, 20086080, 12856180, 26635907 Closed in the default model.

1482. MAR03011
   ATP [cytosol] + H2O [cytosol] + palmitoyl-CoA [cytosol] → ADP [cytosol] + H+ [cytosol] + palmitoyl-CoA [peroxisome] + Pi [cytosol]
   Genes: IDH3G or PDZD4 or ABCD1 or SLC6A8 or PNCK or DUSP9 or SSR4 or SRPK3 or BCAP31 or PLXNB3 or L1CAM
   Evidence: PMID 18619829 Closed in the default model.

1483. Fatty Acid Intracellular Transport (MAR01633)
   palmitoyl-CoA [cytosol] → palmitoyl-CoA [peroxisome] Closed in the default model.

1484. Transport of Palmitoyl Coenzyme A (MAR07190)
   2 palmitoyl-CoA [cytosol] ⇌ 2 palmitoyl-CoA [endoplasmic reticulum]
   Genes: FABP1
   Evidence: PMID 9555061, 18511927, 9054409, 9082452, 19019918

1485. MAR06124
   arachidonate [extracellular] + HCO3- [cytosol] + S-glutathionyl-2-4-dinitrobenzene [cytosol] → arachidonate [cytosol] + HCO3- [extracellular] + S-glutathionyl-2-4-dinitrobenzene [extracellular]
   Genes: SLCO1B1
   Evidence: PMID 14579113, 11076396 Closed in the default model.

1486. MAR06125
   arachidonate [extracellular] + HCO3- [cytosol] + S-glutathionyl-ethacrynic acid [cytosol] → arachidonate [cytosol] + HCO3- [extracellular] + S-glutathionyl-ethacrynic acid [extracellular]
   Genes: SLCO1B1
   Evidence: PMID 14579113, 11076396 Closed in the default model.

1487. MAR08943, EC 6.2.1.-
   arachidonate [extracellular] + Na+ [extracellular] → arachidonate [cytosol] + Na+ [cytosol]
   Genes: SLC27A6 or SLC27A1 or SLC27A3 or SLC27A4 Closed in the default model.

1488. Arachidonate (N-C18:1) Transport by FATP (MAR09870)
   arachidonate [extracellular] + ATP [cytosol] + CoA [cytosol] → AMP [cytosol] + arachidonyl-CoA [cytosol] + PPi [cytosol]
   Genes: SLC27A1 or SLC27A4 Closed in the default model.

1489. MAR03014
   arachidonyl-CoA [cytosol] + ATP [cytosol] + H2O [cytosol] → ADP [cytosol] + arachidonyl-CoA [peroxisome] + H+ [cytosol] + Pi [cytosol]
   Genes: IDH3G or PDZD4 or ABCD1 or SLC6A8 or PNCK or DUSP9 or SSR4 or SRPK3 or BCAP31 or PLXNB3 or L1CAM
   Evidence: PMID 18619829 Closed in the default model.